A KEGG organism pathway
Organism: Acinetobacter baumannii BJAB07104 (Prokaryotes > Bacteria > other Gammaproteobacteria > Acinetobacter) (part 7 of 8)
Projected from a reference pathway through KEGG orthologs, so not all of it need apply to this organism.

Further reactions:
  Methanesulfonic acid <=> Sulfite. Methanesulfonic acid + Reduced FMN + Oxygen <=> FMN + Sulfite + H2O + Formaldehyde (R10206, EC 1.14.14.34, 1.14.14.5). Catalysed by FMN reductase: BJAB07104_03595; alkanesulfonate monooxygenase: BJAB07104_00064.
  Cob(I)yrinate a,c diamide <=> Adenosyl cobyrinate a,c diamide. Cob(I)yrinate a,c diamide + ATP <=> Adenosyl cobyrinate a,c diamide + Triphosphate (R05220, EC 2.5.1.17). Catalysed by cob(I)alamin adenosyltransferase: BJAB07104_03214.
  Hypoxanthine <=> Adenine. Adenine + H2O <=> Hypoxanthine + Ammonia (R01244, EC 3.5.4.2). Catalysed by adenine deaminase: BJAB07104_01318.
  IMP <=> Hypoxanthine. IMP + Diphosphate <=> Hypoxanthine + 5-Phospho-alpha-D-ribose 1-diphosphate (R01132, EC 2.4.2.8). Catalysed by hypoxanthine phosphoribosyltransferase: BJAB07104_00026.
  Dimethylallyl diphosphate <=> tRNA containing 6-isopentenyladenosine. Dimethylallyl diphosphate + tRNA adenine <=> Diphosphate + tRNA containing 6-isopentenyladenosine (R01122, EC 2.5.1.75). Catalysed by tRNA dimethylallyltransferase: BJAB07104_02470.
  3-Methyl-2-oxobutanoic acid <=> L-Valine. L-Valine + Pyruvate <=> 3-Methyl-2-oxobutanoic acid + L-Alanine (R01215, EC 2.6.1.66). Catalysed by alanine-synthesizing transaminase: BJAB07104_02252.
  D-Fructose 1-phosphate <=> Glycerone phosphate. D-Fructose 1-phosphate <=> Glycerone phosphate + D-Glyceraldehyde (R02568, EC 4.1.2.13). Catalysed by fructose-bisphosphate aldolase, class II: BJAB07104_02161.
  D-Fructose 1-phosphate <=> D-Fructose 1,6-bisphosphate. ATP + D-Fructose 1-phosphate <=> ADP + D-Fructose 1,6-bisphosphate (R13203, EC 2.7.1.56). Catalysed by 1-phosphofructokinase: BJAB07104_01679.
  D-Fructose <=> D-Fructose 1-phosphate. Protein N(pi)-phospho-L-histidine + D-Fructose <=> Protein histidine + D-Fructose 1-phosphate (R03232, EC 2.7.1.202). Catalysed by fructose PTS system EIIBC or EIIC component: BJAB07104_01678.
  alpha-D-Glucose <=> beta-D-Glucose (R01602, EC 5.1.3.3). Catalysed by aldose 1-epimerase: BJAB07104_01061.
  CTP <=> CMP. CTP + H2O <=> CMP + Diphosphate (R00515, EC 3.6.1.9, 3.6.1.-). Catalysed by nucleoside triphosphate diphosphatase: BJAB07104_00631; nucleoside triphosphate pyrophosphatase: BJAB07104_03113.
  CMP <=> Cytidine. CMP + H2O <=> Cytidine + Orthophosphate (R00511, EC 3.1.3.5). Catalysed by 5'-nucleotidase: BJAB07104_01956; 5'/3'-nucleotidase: BJAB07104_02797.
  Cytidine <=> Cytosine. Cytidine + Orthophosphate <=> Cytosine + alpha-D-Ribose 1-phosphate (R02296, EC 2.4.2.2). Catalysed by purine/pyrimidine-nucleoside phosphorylase: BJAB07104_00382.
  CDP <=> CMP. ATP + CMP <=> ADP + CDP (R00512, EC 2.7.4.25). Catalysed by CMP/dCMP kinase: BJAB07104_02134.
  dCTP <=> dUTP. dCTP + H2O <=> dUTP + Ammonia (R02325, EC 3.5.4.13). Catalysed by dCTP deaminase: BJAB07104_00793.
  dUDP <=> dUMP. ATP + dUMP <=> ADP + dUDP (R02098, EC 2.7.4.9). Catalysed by dTMP kinase: BJAB07104_02893.
  Cadaverine <=> 5-Aminopentanal. Cadaverine + H2O + Oxygen <=> 5-Aminopentanal + Ammonia + Hydrogen peroxide (R06740, EC 1.4.3.21). Catalysed by primary-amine oxidase: BJAB07104_01773.
  L-Serine <=> D-Serine (R00589, EC 5.1.1.10). Catalysed by amino-acid racemase: BJAB07104_02561.
  D-Serine <=> Pyruvate. D-Serine <=> Pyruvate + Ammonia (R00221, EC 4.3.1.18). Catalysed by D-serine dehydratase: BJAB07104_01071.
  L-Serine <=> Dehydroalanine. L-Serine <=> Dehydroalanine + H2O (R00590, EC 4.3.1.17). Catalysed by L-serine dehydratase: BJAB07104_01498.
  L-Serine <=> 5,10-Methylenetetrahydromethanopterin. L-Serine + 5,6,7,8-Tetrahydromethanopterin <=> 5,10-Methylenetetrahydromethanopterin + Glycine + H2O (R09099, EC 2.1.2.1). Catalysed by glycine hydroxymethyltransferase: BJAB07104_02664.
  D-Glycerate <=> 2-Hydroxy-3-oxopropanoate. D-Glycerate + NAD+ <=> 2-Hydroxy-3-oxopropanoate + NADH + H+ (R01745, EC 1.1.1.60). Catalysed by 2-hydroxy-3-oxopropionate reductase: BJAB07104_01858.
  D-Glycerate <=> 2-Hydroxy-3-oxopropanoate. D-Glycerate + NADP+ <=> 2-Hydroxy-3-oxopropanoate + NADPH + H+ (R01747, EC 1.1.1.60). Catalysed by 2-hydroxy-3-oxopropionate reductase: BJAB07104_01858.
  N-Acetyl-D-glucosamine <=> N-Acetyl-alpha-D-glucosamine 1-phosphate. N-Acetyl-D-glucosamine + ATP <=> N-Acetyl-alpha-D-glucosamine 1-phosphate + ADP (R08968, EC 2.7.1.162, 2.7.1.-). Catalysed by N-acetylmuramate 1-kinase: BJAB07104_02158.
  Chitobiose <=> N-Acetyl-D-glucosamine. Chitobiose + H2O <=> 2 N-Acetyl-D-glucosamine (R00022, EC 3.2.1.52). Catalysed by beta-N-acetylhexosaminidase: BJAB07104_00548.
  Uroporphyrinogen I <=> Coproporphyrinogen I. Uroporphyrinogen I <=> Coproporphyrinogen I + 4 CO2 (R04972, EC 4.1.1.37). Catalysed by uroporphyrinogen decarboxylase: BJAB07104_02726.
  Heme <=> Heme O. Heme + H2O + trans,trans-Farnesyl diphosphate <=> Heme O + Diphosphate (R07411, EC 2.5.1.141). Catalysed by heme o synthase: BJAB07104_02530.
  Hydroxyproline <=> L-1-Pyrroline-3-hydroxy-5-carboxylate. Hydroxyproline + NAD+ <=> L-1-Pyrroline-3-hydroxy-5-carboxylate + NADH + H+ (R03291, EC 1.5.1.2). Catalysed by pyrroline-5-carboxylate reductase: BJAB07104_00661, BJAB07104_01381.
  Hydroxyproline <=> L-1-Pyrroline-3-hydroxy-5-carboxylate. Hydroxyproline + NADP+ <=> L-1-Pyrroline-3-hydroxy-5-carboxylate + NADPH + H+ (R03293, EC 1.5.1.2). Catalysed by pyrroline-5-carboxylate reductase: BJAB07104_00661, BJAB07104_01381.
  alpha-D-Ribose 1-phosphate <=> D-Ribose 5-phosphate (R01057, EC 5.4.2.2). Catalysed by phosphomannomutase / phosphoglucomutase: BJAB07104_00889.
  UMP <=> UTP. UTP + H2O <=> UMP + Diphosphate (R00662, EC 3.6.1.9, 3.6.1.-). Catalysed by nucleoside triphosphate diphosphatase: BJAB07104_00631; nucleoside triphosphate pyrophosphatase: BJAB07104_03113.
  UMP <=> Uridine. UMP + H2O <=> Uridine + Orthophosphate (R00963, EC 3.1.3.5). Catalysed by 5'-nucleotidase: BJAB07104_01956; 5'/3'-nucleotidase: BJAB07104_02797.
  UMP <=> Uracil. UMP + Diphosphate <=> Uracil + 5-Phospho-alpha-D-ribose 1-diphosphate (R00966, EC 2.4.2.9). Catalysed by uracil phosphoribosyltransferase: BJAB07104_00772.
  Thiamin diphosphate <=> Thiamin monophosphate. Thiamin diphosphate + H2O <=> Thiamin monophosphate + Orthophosphate (R00615, EC 3.6.1.-). Catalysed by ribosome biogenesis GTPase / thiamine phosphate phosphatase: BJAB07104_00585.
  Thiamin diphosphate <=> Thiamin triphosphate. Thiamin diphosphate + ADP <=> Thiamin triphosphate + AMP (R11319, EC 2.7.4.3). Catalysed by adenylate kinase: BJAB07104_01124.
  Inositol 1-phosphate <=> myo-Inositol. Inositol 1-phosphate + H2O <=> myo-Inositol + Orthophosphate (R01185, EC 3.1.3.25). Catalysed by myo-inositol-1(or 4)-monophosphatase: BJAB07104_03393.
  Menaquinone <=> Menaquinol. Menaquinone + H+ + NADH <=> Menaquinol + NAD+ (R02964, EC 1.6.5.2). Catalysed by NAD(P)H dehydrogenase (quinone): BJAB07104_03106; NAD(P)H dehydrogenase (quinone): BJAB07104_00847, BJAB07104_03057, BJAB07104_03320.
  4-Hydroxybenzoate <=> 3,4-Dihydroxybenzoate. 4-Hydroxybenzoate + Oxygen + NADPH + H+ <=> 3,4-Dihydroxybenzoate + NADP+ + H2O (R01298, EC 1.14.13.2). Catalysed by p-hydroxybenzoate 3-monooxygenase: BJAB07104_02385.
  2-Polyprenyl-6-methoxyphenol <=> 2-Polyprenyl-6-methoxy-1,4-benzoquinone. 2-Polyprenyl-6-methoxyphenol + Oxygen <=> 2-Polyprenyl-6-methoxy-1,4-benzoquinone + H2O (R08773, EC 1.14.13.-). Catalysed by 2-octaprenyl-6-methoxyphenol hydroxylase: BJAB07104_01266.
  2-Polyprenyl-6-methoxy-1,4-benzoquinone <=> 2-Polyprenyl-3-methyl-6-methoxy-1,4-benzoquinone. 2-Polyprenyl-6-methoxy-1,4-benzoquinone + S-Adenosyl-L-methionine <=> 2-Polyprenyl-3-methyl-6-methoxy-1,4-benzoquinone + S-Adenosyl-L-homocysteine (R08774). Catalysed by demethylmenaquinone methyltransferase / 2-methoxy-6-polyprenyl-1,4-benzoquinol methylase: BJAB07104_00408.
  2-Polyprenyl-3-methyl-6-methoxy-1,4-benzoquinone <=> 2-Polyprenyl-3-methyl-5-hydroxy-6-methoxy-1,4-benzoquinone. 2-Polyprenyl-3-methyl-6-methoxy-1,4-benzoquinone + Reduced acceptor + Oxygen <=> 2-Polyprenyl-3-methyl-5-hydroxy-6-methoxy-1,4-benzoquinone + Acceptor + H2O (R08775, EC 1.14.13.-). Catalysed by 3-demethoxyubiquinol 3-hydroxylase: BJAB07104_02490.
  Links Ubiquinol and Ubiquinone. 2 Ubiquinol + Oxygen + 4 H+ <=> 2 Ubiquinone + 2 H2O + 4 H+ (R11325, EC 7.1.1.7). Catalysed by cytochrome bd ubiquinol oxidase subunit I: BJAB07104_01703, BJAB07104_02286; cytochrome bd ubiquinol oxidase subunit II: BJAB07104_01702, BJAB07104_02287.
  Links Ubiquinol and Ubiquinone. 2 Ubiquinol + Oxygen + 8 H+ <=> 2 Ubiquinone + 2 H2O + 8 H+ (R11335, EC 7.1.1.3). Catalysed by cytochrome o ubiquinol oxidase subunit II: BJAB07104_02526; cytochrome o ubiquinol oxidase subunit I: BJAB07104_02527.
  meso-2,6-Diaminoheptanedioate <=> UDP-N-acetylmuramoyl-L-alanyl-gamma-D-glutamyl-meso-2,6-diaminopimelate. ATP + UDP-N-acetylmuramoyl-L-alanyl-D-glutamate + meso-2,6-Diaminoheptanedioate <=> ADP + Orthophosphate + UDP-N-acetylmuramoyl-L-alanyl-gamma-D-glutamyl-meso-2,6-diaminopimelate (R02788, EC 6.3.2.13). Catalysed by UDP-N-acetylmuramoyl-L-alanyl-D-glutamate--2,6-diaminopimelate ligase: BJAB07104_03491.
  UDP-N-acetylmuramoyl-L-alanyl-gamma-D-glutamyl-meso-2,6-diaminopimelate <=> UDP-N-acetylmuramoyl-L-alanyl-D-glutamyl-6-carboxy-L-lysyl-D-alanyl-D-alanine. ATP + UDP-N-acetylmuramoyl-L-alanyl-gamma-D-glutamyl-meso-2,6-diaminopimelate + D-Alanyl-D-alanine <=> ADP + Orthophosphate + UDP-N-acetylmuramoyl-L-alanyl-D-glutamyl-6-carboxy-L-lysyl-D-alanyl-D-alanine (R04617, EC 6.3.2.10). Catalysed by UDP-N-acetylmuramoyl-tripeptide--D-alanyl-D-alanine ligase: BJAB07104_03490.
  UDP-N-acetylmuramoyl-L-alanyl-D-glutamyl-6-carboxy-L-lysyl-D-alanyl-D-alanine <=> Undecaprenyl-diphospho-N-acetylmuramoyl-L-alanyl-D-glutamyl-meso-2,6-diaminopimeloyl-D-alanyl-D-alanine. UDP-N-acetylmuramoyl-L-alanyl-D-glutamyl-6-carboxy-L-lysyl-D-alanyl-D-alanine + di-trans,poly-cis-Undecaprenyl phosphate <=> UMP + Undecaprenyl-diphospho-N-acetylmuramoyl-L-alanyl-D-glutamyl-meso-2,6-diaminopimeloyl-D-alanyl-D-alanine (R05630, EC 2.7.8.13). Catalysed by phospho-N-acetylmuramoyl-pentapeptide-transferase: BJAB07104_03489.
  Undecaprenyl-diphospho-N-acetylmuramoyl-L-alanyl-D-glutamyl-meso-2,6-diaminopimeloyl-D-alanyl-D-alanine <=> Undecaprenyl-diphospho-N-acetylmuramoyl-(N-acetylglucosamine)-L-alanyl-D-glutamyl-meso-2,6-diaminopimeloyl-D-alanyl-D-alanine. Undecaprenyl-diphospho-N-acetylmuramoyl-L-alanyl-D-glutamyl-meso-2,6-diaminopimeloyl-D-alanyl-D-alanine + UDP-N-acetyl-alpha-D-glucosamine <=> Undecaprenyl-diphospho-N-acetylmuramoyl-(N-acetylglucosamine)-L-alanyl-D-glutamyl-meso-2,6-diaminopimeloyl-D-alanyl-D-alanine + UDP (R05032, EC 2.4.1.227). Catalysed by UDP-N-acetylglucosamine--N-acetylmuramyl-(pentapeptide) pyrophosphoryl-undecaprenol N-acetylglucosamine transferase: BJAB07104_03630.
  UDP-glucose <=> D-Glucose 1-phosphate. UDP-glucose + H2O <=> UMP + D-Glucose 1-phosphate (R00287, EC 3.6.1.9). Catalysed by nucleoside triphosphate diphosphatase: BJAB07104_00631.
  UDP-glucose <=> alpha,alpha'-Trehalose 6-phosphate. UDP-glucose + alpha-D-Glucose 6-phosphate <=> UDP + alpha,alpha'-Trehalose 6-phosphate (R02737, EC 2.4.1.15). Catalysed by trehalose 6-phosphate synthase: BJAB07104_00811.
  alpha,alpha'-Trehalose 6-phosphate <=> alpha,alpha-Trehalose. alpha,alpha'-Trehalose 6-phosphate + H2O <=> alpha,alpha-Trehalose + Orthophosphate (R02778, EC 3.1.3.12). Catalysed by trehalose 6-phosphate phosphatase: BJAB07104_00812.
  D-Glucuronolactone <=> D-Glucarate. D-Glucuronolactone + NAD+ + 2 H2O <=> D-Glucarate + NADH + H+ (R02957, EC 1.2.1.3). Catalysed by aldehyde dehydrogenase (NAD+): BJAB07104_02767.
  L-Arabinonate <=> 2-Dehydro-3-deoxy-L-arabinonate. L-Arabinonate <=> 2-Dehydro-3-deoxy-L-arabinonate + H2O (R02522, EC 4.2.1.25). Catalysed by L-arabonate dehydrase: BJAB07104_01787.
  O-Succinyl-L-homoserine <=> L-Homocysteine. O-Succinyl-L-homoserine + Hydrogen sulfide <=> L-Homocysteine + Succinate (R01288, EC 2.5.1.-). Catalysed by O-succinylhomoserine sulfhydrylase: BJAB07104_02035.
  Toluate <=> cis-1,2-Dihydroxy-4-methylcyclohexa-3,5-diene-1-carboxylate. Toluate + Oxygen + NADPH + H+ <=> cis-1,2-Dihydroxy-4-methylcyclohexa-3,5-diene-1-carboxylate + NADP+ (R05291, EC 1.14.12.-). Catalysed by benzoate/toluate 1,2-dioxygenase subunit alpha: BJAB07104_01362; benzoate/toluate 1,2-dioxygenase subunit beta: BJAB07104_01361; benzoate/toluate 1,2-dioxygenase reductase component: BJAB07104_01360.
  cis-1,2-Dihydroxy-4-methylcyclohexa-3,5-diene-1-carboxylate <=> 4-Methylcatechol. cis-1,2-Dihydroxy-4-methylcyclohexa-3,5-diene-1-carboxylate + NADP+ <=> 4-Methylcatechol + CO2 + NADPH + H+ (R05293, EC 1.3.1.67). Catalysed by dihydroxycyclohexadiene carboxylate dehydrogenase: BJAB07104_01359.
  Indole-3-acetaldehyde <=> Indole-3-acetate. Indole-3-acetaldehyde + NAD+ + H2O <=> Indole-3-acetate + NADH + H+ (R02678, EC 1.2.1.3). Catalysed by aldehyde dehydrogenase (NAD+): BJAB07104_02767.
  (Indol-3-yl)acetamide <=> Indole-3-acetate. (Indol-3-yl)acetamide + H2O <=> Indole-3-acetate + Ammonia (R03096, EC 3.5.1.4). Catalysed by amidase: BJAB07104_01763.
  Phenylacetyl-CoA <=> Phenylacetic acid. Phenylacetyl-CoA + H2O <=> Phenylacetic acid + CoA (R09840, EC 3.1.2.-). Catalysed by acyl-CoA thioesterase: BJAB07104_01512.
  3-Oxoadipyl-CoA <=> 3-Oxoadipate. Succinyl-CoA + 3-Oxoadipate <=> Succinate + 3-Oxoadipyl-CoA (R02990, EC 2.8.3.6). Catalysed by 3-oxoadipate CoA-transferase, alpha subunit: BJAB07104_01736, BJAB07104_01780, BJAB07104_02363; 3-oxoadipate CoA-transferase, beta subunit: BJAB07104_01737, BJAB07104_01779, BJAB07104_02362.
  3,4-Dihydroxyphenylacetaldehyde <=> 3,4-Dihydroxyphenylacetate. 3,4-Dihydroxyphenylacetaldehyde + NAD+ + H2O <=> 3,4-Dihydroxyphenylacetate + NADH + H+ (R03300, EC 1.2.1.39). Catalysed by phenylacetaldehyde dehydrogenase: BJAB07104_01775.
  L-Formylkynurenine <=> Formylanthranilate. L-Formylkynurenine + H2O <=> Formylanthranilate + L-Alanine (R03936, EC 3.7.1.3). Catalysed by kynureninase: BJAB07104_01665.
  Anthranilate <=> L-Kynurenine. L-Kynurenine + H2O <=> Anthranilate + L-Alanine (R00987, EC 3.7.1.3). Catalysed by kynureninase: BJAB07104_01665.
  3-Hydroxyanthranilate <=> Cinnavalininate. 2 3-Hydroxyanthranilate + 4 Oxygen <=> Cinnavalininate + 2 Superoxide + 2 Hydrogen peroxide + 2 H+ (R02670, EC 1.11.1.21, 1.11.1.6). Catalysed by catalase: BJAB07104_01519, BJAB07104_01804, BJAB07104_02335; catalase-peroxidase: BJAB07104_00463.
  Nicotinate D-ribonucleotide <=> Nicotinate. Nicotinate D-ribonucleotide + Diphosphate + ADP + Orthophosphate <=> Nicotinate + 5-Phospho-alpha-D-ribose 1-diphosphate + ATP + H2O + H+ (R01724, EC 6.3.4.21). Catalysed by nicotinate phosphoribosyltransferase: BJAB07104_03680.
  Nicotinate <=> Nicotinamide. Nicotinamide + H2O <=> Nicotinate + Ammonia (R01268, EC 3.5.1.19). Catalysed by nicotinamidase/pyrazinamidase: BJAB07104_03718.
  Nicotinate D-ribonucleotide <=> Deamino-NAD+. Deamino-NAD+ + H2O <=> AMP + Nicotinate D-ribonucleotide (R03004, EC 3.6.1.22, 3.6.1.9). Catalysed by NAD+ diphosphatase: BJAB07104_01278; nucleoside triphosphate diphosphatase: BJAB07104_00631.
  Nicotinate D-ribonucleotide <=> Nicotinate D-ribonucleoside. Nicotinate D-ribonucleotide + H2O <=> Nicotinate D-ribonucleoside + Orthophosphate (R03346, EC 3.1.3.5). Catalysed by 5'-nucleotidase: BJAB07104_01956; 5'/3'-nucleotidase: BJAB07104_02797.
  NAD+ <=> NADP+. ATP + NAD+ <=> ADP + NADP+ (R00104, EC 2.7.1.23). Catalysed by NAD+ kinase: BJAB07104_02638.
  NAD+ <=> NADP+. NADPH + NAD+ <=> NADP+ + NADH (R00112, EC 1.6.1.1). Catalysed by NAD(P) transhydrogenase: BJAB07104_02688.
  NAD+ <=> Nicotinamide. NAD+ + Histone N6-acetyl-L-lysine + H2O <=> Nicotinamide + Histone-L-lysine + O-Acetyl-ADP-ribose + H+ (R10633, EC 2.3.1.286). Catalysed by NAD-dependent protein deacetylase/lipoamidase: BJAB07104_02176.
  NAD+ <=> Nicotinamide. NAD+ + Protein N6-acetyl-L-lysine + H2O <=> Nicotinamide + Protein lysine + O-Acetyl-ADP-ribose + H+ (R10634, EC 2.3.1.286). Catalysed by NAD-dependent protein deacetylase/lipoamidase: BJAB07104_02176.
  NAD+ <=> NADP+. NADPH + NAD+ + H+ <=> NADP+ + NADH + H+ (R13176, EC 7.1.1.1). Catalysed by proton-translocating NAD(P)+ transhydrogenase subunit alpha: BJAB07104_00617, BJAB07104_00618; proton-translocating NAD(P)+ transhydrogenase subunit beta: BJAB07104_00619.
  dGDP <=> dGMP. ATP + dGMP <=> ADP + dGDP (R02090, EC 2.7.4.8). Catalysed by guanylate kinase: BJAB07104_03461.
  dCDP <=> dCMP. ATP + dCMP <=> ADP + dCDP (R01665, EC 2.7.4.25). Catalysed by CMP/dCMP kinase: BJAB07104_02134.
  L-Alanine <=> L-Aspartate. L-Aspartate <=> L-Alanine + CO2 (R00397, EC 4.1.1.12). Catalysed by aspartate 4-decarboxylase: BJAB07104_02567.
  L-Alanine <=> D-Alanine (R00401, EC 5.1.1.1). Catalysed by alanine racemase: BJAB07104_00133, BJAB07104_02535.
  (1R,6S)-1,6-Dihydroxycyclohexa-2,4-diene-1-carboxylate <=> Benzoate. Benzoate + NADPH + H+ + Oxygen <=> (1R,6S)-1,6-Dihydroxycyclohexa-2,4-diene-1-carboxylate + NADP+ (R05622, EC 1.14.12.10). Catalysed by benzoate/toluate 1,2-dioxygenase subunit alpha: BJAB07104_01362; benzoate/toluate 1,2-dioxygenase subunit beta: BJAB07104_01361; benzoate/toluate 1,2-dioxygenase reductase component: BJAB07104_01360.
  4-Guanidinobutanamide <=> 4-Guanidinobutanoate. 4-Guanidinobutanamide + H2O <=> 4-Guanidinobutanoate + Ammonia (R03180, EC 3.5.1.4). Catalysed by amidase: BJAB07104_01763.
  L-Arginine <=> D-Arginine (R00567, EC 5.1.1.10). Catalysed by amino-acid racemase: BJAB07104_02561.
  Indole <=> L-Tryptophan. L-Serine + Indole <=> L-Tryptophan + H2O (R00674, EC 4.2.1.20). Catalysed by tryptophan synthase alpha chain: BJAB07104_03205; tryptophan synthase beta chain: BJAB07104_02023, BJAB07104_03211.
  3-Dehydroshikimate <=> Shikimate. Shikimate + PQQ <=> 3-Dehydroshikimate + PQQH2 (R02415, EC 1.1.5.8). Catalysed by quinate dehydrogenase (quinone): BJAB07104_00737, BJAB07104_01748.
  Pyridoxal phosphate <=> Pyridoxamine phosphate. Pyridoxamine phosphate + H2O + Oxygen <=> Pyridoxal phosphate + Ammonia + Hydrogen peroxide (R00277, EC 1.4.3.5). Catalysed by pyridoxamine 5'-phosphate oxidase: BJAB07104_03612.
  D-Glucono-1,5-lactone <=> D-Glucose. D-Glucose + Ubiquinone <=> D-Glucono-1,5-lactone + Ubiquinol (R06620, EC 1.1.5.2). Catalysed by quinoprotein glucose dehydrogenase: BJAB07104_01671, BJAB07104_01822, BJAB07104_03183.
  D-Gluconic acid <=> 6-Phospho-D-gluconate. ATP + D-Gluconic acid <=> ADP + 6-Phospho-D-gluconate (R01737, EC 2.7.1.12). Catalysed by gluconokinase: BJAB07104_00543.
  O-Phospho-L-serine <=> L-Cysteine. O-Phospho-L-serine + Hydrogen sulfide <=> L-Cysteine + Orthophosphate (R07274, EC 2.5.1.47). Catalysed by cysteine synthase: BJAB07104_00211.
  Thiamine <=> 5-(2-Hydroxyethyl)-4-methylthiazole + 4-Amino-5-hydroxymethyl-2-methylpyrimidine. Thiamine + H2O <=> 4-Amino-5-hydroxymethyl-2-methylpyrimidine + 5-(2-Hydroxyethyl)-4-methylthiazole + H+ (R02133, EC 3.5.99.2). Catalysed by thiaminase (transcriptional activator TenA): BJAB07104_03579.
  4-Amino-5-aminomethyl-2-methylpyrimidine <=> 4-Amino-5-hydroxymethyl-2-methylpyrimidine. 4-Amino-5-aminomethyl-2-methylpyrimidine + H2O <=> 4-Amino-5-hydroxymethyl-2-methylpyrimidine + Ammonia (R09993, EC 3.5.99.2). Catalysed by thiaminase (transcriptional activator TenA): BJAB07104_03579.
  Thymine <=> Thymidine. Thymidine + Orthophosphate <=> Thymine + 2-Deoxy-D-ribose 1-phosphate (R01570, EC 2.4.2.2). Catalysed by purine/pyrimidine-nucleoside phosphorylase: BJAB07104_00382.
  dTTP <=> dTMP. dTTP + H2O <=> dTMP + Diphosphate (R11323, EC 3.6.1.9, 3.6.1.-). Catalysed by nucleoside triphosphate diphosphatase: BJAB07104_00631; nucleoside triphosphate pyrophosphatase: BJAB07104_03113.
  Thymidine <=> dTMP. dTMP + H2O <=> Thymidine + Orthophosphate (R01569, EC 3.1.3.5). Catalysed by 5'-nucleotidase: BJAB07104_01956; 5'/3'-nucleotidase: BJAB07104_02797.
  7,8-Diaminononanoate <=> 8-Amino-7-(carboxyamino)nonanoate. 7,8-Diaminononanoate + CO2 <=> 8-Amino-7-(carboxyamino)nonanoate (R12933, EC 6.3.3.3). Catalysed by dethiobiotin synthetase: BJAB07104_00817.
  3-Hydroxypimeloyl-CoA <=> 3-Oxopimeloyl-CoA. 3-Hydroxypimeloyl-CoA + NAD+ <=> 3-Oxopimeloyl-CoA + NADH + H+ (R05305, EC 1.1.1.35). Catalysed by 3-hydroxyacyl-CoA dehydrogenase / enoyl-CoA hydratase / 3-hydroxybutyryl-CoA epimerase: BJAB07104_03189; 3-hydroxyacyl-CoA dehydrogenase / enoyl-CoA hydratase / 3-hydroxybutyryl-CoA epimerase / enoyl-CoA isomerase: BJAB07104_00365.
  3-Oxopimeloyl-CoA <=> Glutaryl-CoA. 3-Oxopimeloyl-CoA + CoA <=> Glutaryl-CoA + Acetyl-CoA (R05586, EC 2.3.1.16). Catalysed by acetyl-CoA acyltransferase: BJAB07104_00364.
  Biotin <=> Biotinyl-5'-AMP. ATP + Biotin <=> Diphosphate + Biotinyl-5'-AMP (R01074, EC 6.3.4.15). Catalysed by BirA family transcriptional regulator, biotin operon repressor / biotin---[acetyl-CoA-carboxylase] ligase: BJAB07104_00803.
  Biotinyl-5'-AMP <=> Holo-[carboxylase]. Biotinyl-5'-AMP + Apo-[carboxylase] <=> AMP + Holo-[carboxylase] (R05145, EC 6.3.4.15). Catalysed by BirA family transcriptional regulator, biotin operon repressor / biotin---[acetyl-CoA-carboxylase] ligase: BJAB07104_00803.
  (S)-Allantoin <=> (R)(-)-Allantoin (R03925, EC 5.1.99.3). Catalysed by allantoin racemase: BJAB07104_02273.
  (S)-Ureidoglycolate <=> Urea. (S)-Ureidoglycolate <=> Glyoxylate + Urea (R00776, EC 4.3.2.3). Catalysed by ureidoglycolate lyase: BJAB07104_03651.
  Urea <=> Urea-1-carboxylate. ATP + Urea + HCO3- <=> ADP + Orthophosphate + Urea-1-carboxylate (R00774, EC 6.3.4.6). Catalysed by urea/guanidine carboxylase: BJAB07104_01447.
  Urea <=> HCO3-. Urea + 2 H2O <=> HCO3- + 2 Ammonia (R13420, EC 3.5.1.5). Catalysed by urease subunit alpha: BJAB07104_01115; urease subunit beta: BJAB07104_01113; urease subunit gamma: BJAB07104_01112.
  HCO3- <=> CO2. HCO3- + H+ <=> CO2 + H2O (R10092, EC 4.2.1.1). Catalysed by carbonic anhydrase: BJAB07104_01082, BJAB07104_03517.
  Tetrahydrobiopterin <=> 7,8-Dihydrobiopterin. Tetrahydrobiopterin + NADP+ <=> 7,8-Dihydrobiopterin + NADPH + H+ (R11765, EC 1.5.1.3). Catalysed by dihydrofolate reductase: BJAB07104_00513.
  O-Acetyl-L-serine <=> S-Sulfo-L-cysteine. O-Acetyl-L-serine + Thiosulfate <=> S-Sulfo-L-cysteine + Acetate (R03132, EC 2.5.1.144). Catalysed by S-sulfo-L-cysteine synthase (O-acetyl-L-serine-dependent): BJAB07104_00626.
  Tyramine <=> 4-Hydroxyphenylacetaldehyde. Tyramine + H2O + Oxygen <=> 4-Hydroxyphenylacetaldehyde + Ammonia + Hydrogen peroxide (R02382, EC 1.4.3.21). Catalysed by primary-amine oxidase: BJAB07104_01773.
  L-2,4-Diaminobutanoate <=> 1,3-Diaminopropane. L-2,4-Diaminobutanoate <=> 1,3-Diaminopropane + CO2 (R07650, EC 4.1.1.86). Catalysed by L-2,4-diaminobutyrate decarboxylase: BJAB07104_02817.
  1,3-Diaminopropane <=> 3-Aminopropanal. 1,3-Diaminopropane + Oxygen + H2O <=> 3-Aminopropanal + Ammonia + Hydrogen peroxide (R03139, EC 1.4.3.21). Catalysed by primary-amine oxidase: BJAB07104_01773.
  Galactosylceramide <=> Sulfatide. Sulfatide + H2O <=> Galactosylceramide + Sulfate (R04856, EC 3.1.6.1). Catalysed by arylsulfatase: BJAB07104_01075.
  Reduced FMN <=> FMN. Reduced FMN + NADP+ <=> FMN + NADPH + H+ (R05706, EC 1.5.1.38). Catalysed by FMN reductase: BJAB07104_03595.
  S-(Hydroxymethyl)glutathione <=> S-Formylglutathione. S-(Hydroxymethyl)glutathione + NAD+ <=> S-Formylglutathione + NADH + H+ (R06983, EC 1.1.1.284). Catalysed by S-(hydroxymethyl)glutathione dehydrogenase / alcohol dehydrogenase: BJAB07104_01941.
  S-Formylglutathione <=> Formate. S-Formylglutathione + H2O <=> Formate + Glutathione (R00527, EC 3.1.2.12). Catalysed by S-formylglutathione hydrolase: BJAB07104_00697.
  Dopamine <=> 3,4-Dihydroxyphenylacetaldehyde. Dopamine + H2O + Oxygen <=> 3,4-Dihydroxyphenylacetaldehyde + Ammonia + Hydrogen peroxide (R04300, EC 1.4.3.21). Catalysed by primary-amine oxidase: BJAB07104_01773.
  Propanoate <=> Propanoyl phosphate. ATP + Propanoate <=> ADP + Propanoyl phosphate (R01353, EC 2.7.2.1). Catalysed by acetate kinase: BJAB07104_00539.
  myo-Inositol 4-phosphate <=> myo-Inositol. myo-Inositol 4-phosphate + H2O <=> myo-Inositol + Orthophosphate (R01186, EC 3.1.3.25). Catalysed by myo-inositol-1(or 4)-monophosphatase: BJAB07104_03393.
  4-Aminobutyraldehyde <=> 4-Aminobutanoate. 4-Aminobutyraldehyde + NADP+ + H2O <=> 4-Aminobutanoate + NADPH + H+ (R01986, EC 1.2.1.3). Catalysed by aldehyde dehydrogenase (NAD+): BJAB07104_02767.
  4-Aminobutyraldehyde <=> 4-Aminobutanoate. 4-Aminobutyraldehyde + NAD+ + H2O <=> 4-Aminobutanoate + NADH + H+ (R02549, EC 1.2.1.3). Catalysed by aldehyde dehydrogenase (NAD+): BJAB07104_02767.
  N-Methylputrescine <=> 1-Methylpyrrolinium. N-Methylputrescine + Oxygen + H+ <=> 1-Methylpyrrolinium + Hydrogen peroxide + Ammonia (R04027, EC 1.4.3.21). Catalysed by primary-amine oxidase: BJAB07104_01773.
  3,4-Dihydroxymandelaldehyde <=> 3,4-Dihydroxyphenylethyleneglycol. 3,4-Dihydroxyphenylethyleneglycol + NAD+ <=> 3,4-Dihydroxymandelaldehyde + NADH + H+ (R04880, EC 1.1.1.1). Catalysed by S-(hydroxymethyl)glutathione dehydrogenase / alcohol dehydrogenase: BJAB07104_01941; alcohol dehydrogenase: BJAB07104_02455.
  L-Glutamate 5-semialdehyde <=> L-Glutamate. L-Glutamate 5-semialdehyde + NAD+ + H2O <=> L-Glutamate + NADH + H+ (R00245, EC 1.2.1.88). Catalysed by RHH-type transcriptional regulator, proline utilization regulon repressor / proline dehydrogenase / delta 1-pyrroline-5-carboxylate dehydrogenase: BJAB07104_02179.
  3'-Phosphoadenylyl sulfate <=> Adenylyl sulfate. 3'-Phosphoadenylyl sulfate + H2O <=> Adenylyl sulfate + Orthophosphate (R00508, EC 3.1.3.7). Catalysed by 3'(2'), 5'-bisphosphate nucleotidase: BJAB07104_02110.
  sn-Glycerol 3-phosphate <=> Glycerone phosphate. sn-Glycerol 3-phosphate + NAD+ <=> Glycerone phosphate + NADH + H+ (R00842, EC 1.1.1.94). Catalysed by glycerol-3-phosphate dehydrogenase (NAD(P)+): BJAB07104_02615.
  sn-Glycerol 3-phosphate <=> Glycerone phosphate. sn-Glycerol 3-phosphate + NADP+ <=> Glycerone phosphate + NADPH + H+ (R00844, EC 1.1.1.94). Catalysed by glycerol-3-phosphate dehydrogenase (NAD(P)+): BJAB07104_02615.
  sn-Glycerol 3-phosphate <=> Glycerol. ATP + Glycerol <=> ADP + sn-Glycerol 3-phosphate (R00847, EC 2.7.1.30). Catalysed by glycerol kinase: BJAB07104_03006.
  sn-Glycerol 3-phosphate <=> Glycerone phosphate. sn-Glycerol 3-phosphate + FAD <=> Glycerone phosphate + FADH2 (R00848, EC 1.1.5.3). Catalysed by glycerol-3-phosphate dehydrogenase: BJAB07104_03005.
  1,2-Diacyl-sn-glycerol <=> Phosphatidate. ATP + 1,2-Diacyl-sn-glycerol <=> ADP + Phosphatidate (R02240, EC 2.7.1.107). Catalysed by diacylglycerol kinase (ATP): BJAB07104_02998.
  Ethanolamine <=> Acetaldehyde. Ethanolamine <=> Acetaldehyde + Ammonia (R00749, EC 4.3.1.7). Catalysed by ethanolamine ammonia-lyase large subunit: BJAB07104_02460; ethanolamine ammonia-lyase small subunit: BJAB07104_02461.
  CDP-diacylglycerol <=> Phosphatidylglycerophosphate. CDP-diacylglycerol + sn-Glycerol 3-phosphate <=> CMP + Phosphatidylglycerophosphate (R01801, EC 2.7.8.5). Catalysed by CDP-diacylglycerol---glycerol-3-phosphate 3-phosphatidyltransferase: BJAB07104_00371.
  Phosphatidylglycerophosphate <=> Phosphatidylglycerol. Phosphatidylglycerophosphate + H2O <=> Phosphatidylglycerol + Orthophosphate (R02029, EC 3.1.3.27). Catalysed by phosphatidylglycerophosphatase A: BJAB07104_03691.
  Cardiolipin <=> Phosphatidylglycerol. Phosphatidylglycerol + Phosphatidylethanolamine <=> Cardiolipin + Ethanolamine (R11062, EC 2.7.8.-). Catalysed by cardiolipin synthase C: BJAB07104_01946, BJAB07104_03279.
  D-Glucose 6-phosphate <=> D-Fructose 6-phosphate (R00771, EC 5.3.1.9). Catalysed by glucose-6-phosphate isomerase: BJAB07104_00104.
  Glutathione <=> Cys-Gly. Glutathione + H2O <=> Cys-Gly + L-Glutamate (R00494, EC 3.4.19.13). Catalysed by gamma-glutamyltranspeptidase / glutathione hydrolase: BJAB07104_00912.
  Cys-Gly <=> Glycine + L-Cysteine. Cys-Gly + H2O <=> L-Cysteine + Glycine (R00899, EC 3.4.11.1, 3.4.11.2, 3.4.13.-). Catalysed by leucyl aminopeptidase: BJAB07104_00295; aminopeptidase N: BJAB07104_02448; dipeptidase D: BJAB07104_02629.

This pathway is Metabolic pathways - Acinetobacter baumannii BJAB07104.
KEGG pathway abj01100
